One subsystem of Model Exported from COBRA Toolbox (emilpaulitz/PCM), a genome-scale metabolic model of an organism or community that the file does not name: 5926 reactions and 125 genes (part 21 of 223).

reaction | equation | compartment | EC | gene rule | PMID
photosystem II | 2 H2O, water [chloroplast] + 4 H+, proton [chloroplast] + 4 Photon [chloroplast] + 2 Plastoquinone-9 [chloroplast] + 0.00847227 prot_G00024 [chloroplast] + 0.00585607 prot_G00137 [chloroplast] + 0.00852701 prot_G00232 [chloroplast] + 0.0043989 prot_G00284 [chloroplast] + 0.00411388 prot_G00503 [chloroplast] + 0.00354605 prot_G00579 [chloroplast] + 0.00334461 prot_G00816 [chloroplast] + 0.00721216 prot_G01079 [chloroplast] + 0.0106338 prot_G01365 [chloroplast] + 0.0266649 prot_G01619 [chloroplast] + 0.0170967 prot_G01639 [chloroplast] + 0.0033811 prot_G01722 [chloroplast] + 0.0118793 prot_G01761 [chloroplast] + 0.0144323 prot_P56761 [chloroplast] + 0.00342562 prot_P56779 [chloroplast] + 0.00150243 prot_P56781 [chloroplast] + 0.0025454 prot_P56782 [chloroplast] + 0.00239724 prot_P56790 [chloroplast] + 0.00163125 prot_P60129 [chloroplast] + 0.00139477 prot_P61839 [chloroplast] + 0.00161446 prot_P62095 [chloroplast] + 0.00152104 prot_P62100 [chloroplast] + 0.00138054 prot_P62109 [chloroplast] + 0.00172321 prot_P62113 [chloroplast] => O2, oxygen [chloroplast] + 4 H+, proton [thylakoidLumen] + 2 Plastoquinol-9 [chloroplast] | several | 1.10.3.9 | ATTanz_1_CG10500 and ATTanz_1_CG10930 and ATTanz_1_CG11460 and ATTanz_1_CG12230 and ATTanz_1_1G15490 and ATTanz_1_1G42390 and ATTanz_1_1G59910 and ATTanz_1_1G70640 and ATTanz_1_2G14190 and ATTanz_1_2G29960 and ATTanz_1_3G30260 and ATTanz_1_4G28350 and ATTanz_1_5G66040 and AtCg00070 and AtCg00080 and AtCg00220 and AtCg00270 and AtCg00300 and AtCg00550 and AtCg00560 and AtCg00570 and AtCg00580 and AtCg00690 and AtCg00700 | -
photosystem II | 2 H2O, water [chloroplast] + 4 H+, proton [chloroplast] + 4 Photon [chloroplast] + 2 Plastoquinone-9 [chloroplast] + 0.00847227 prot_G00024 [chloroplast] + 0.00585607 prot_G00137 [chloroplast] + 0.00852701 prot_G00232 [chloroplast] + 0.0043989 prot_G00284 [chloroplast] + 0.00411388 prot_G00503 [chloroplast] + 0.00354605 prot_G00579 [chloroplast] + 0.00334461 prot_G00816 [chloroplast] + 0.00721216 prot_G01079 [chloroplast] + 0.0106338 prot_G01365 [chloroplast] + 0.0266649 prot_G01619 [chloroplast] + 0.0033811 prot_G01636 [chloroplast] + 0.0170967 prot_G01717 [chloroplast] + 0.0118793 prot_G01726 [chloroplast] + 0.0144323 prot_P56761 [chloroplast] + 0.00342562 prot_P56779 [chloroplast] + 0.00150243 prot_P56781 [chloroplast] + 0.0025454 prot_P56782 [chloroplast] + 0.00239724 prot_P56790 [chloroplast] + 0.00163125 prot_P60129 [chloroplast] + 0.00139477 prot_P61839 [chloroplast] + 0.00161446 prot_P62095 [chloroplast] + 0.00152104 prot_P62100 [chloroplast] + 0.00138054 prot_P62109 [chloroplast] + 0.00172321 prot_P62113 [chloroplast] => O2, oxygen [chloroplast] + 4 H+, proton [thylakoidLumen] + 2 Plastoquinol-9 [chloroplast] | several | 1.10.3.9 | ATTanz_1_CG10040 and ATTanz_1_CG10500 and ATTanz_1_CG11040 and ATTanz_1_CG11150 and ATTanz_1_1G15490 and ATTanz_1_1G42390 and ATTanz_1_1G59910 and ATTanz_1_1G70640 and ATTanz_1_2G14190 and ATTanz_1_2G29960 and ATTanz_1_3G30260 and ATTanz_1_4G28350 and ATTanz_1_5G66040 and AtCg00070 and AtCg00080 and AtCg00220 and AtCg00270 and AtCg00300 and AtCg00550 and AtCg00560 and AtCg00570 and AtCg00580 and AtCg00690 and AtCg00700 | -
photosystem II | 2 H2O, water [chloroplast] + 4 H+, proton [chloroplast] + 4 Photon [chloroplast] + 2 Plastoquinone-9 [chloroplast] + 0.00847227 prot_G00024 [chloroplast] + 0.00585607 prot_G00137 [chloroplast] + 0.00852701 prot_G00232 [chloroplast] + 0.0043989 prot_G00284 [chloroplast] + 0.00411388 prot_G00503 [chloroplast] + 0.00354605 prot_G00579 [chloroplast] + 0.00334461 prot_G00816 [chloroplast] + 0.00721216 prot_G01079 [chloroplast] + 0.0106338 prot_G01365 [chloroplast] + 0.0170967 prot_G01601 [chloroplast] + 0.0266649 prot_G01619 [chloroplast] + 0.0118793 prot_G01726 [chloroplast] + 0.0033811 prot_G01740 [chloroplast] + 0.0144323 prot_P56761 [chloroplast] + 0.00342562 prot_P56779 [chloroplast] + 0.00150243 prot_P56781 [chloroplast] + 0.0025454 prot_P56782 [chloroplast] + 0.00239724 prot_P56790 [chloroplast] + 0.00163125 prot_P60129 [chloroplast] + 0.00139477 prot_P61839 [chloroplast] + 0.00161446 prot_P62095 [chloroplast] + 0.00152104 prot_P62100 [chloroplast] + 0.00138054 prot_P62109 [chloroplast] + 0.00172321 prot_P62113 [chloroplast] => O2, oxygen [chloroplast] + 4 H+, proton [thylakoidLumen] + 2 Plastoquinol-9 [chloroplast] | several | 1.10.3.9 | ATTanz_1_CG10040 and ATTanz_1_CG10500 and ATTanz_1_CG11030 and ATTanz_1_CG11160 and ATTanz_1_1G15490 and ATTanz_1_1G42390 and ATTanz_1_1G59910 and ATTanz_1_1G70640 and ATTanz_1_2G14190 and ATTanz_1_2G29960 and ATTanz_1_3G30260 and ATTanz_1_4G28350 and ATTanz_1_5G66040 and AtCg00070 and AtCg00080 and AtCg00220 and AtCg00270 and AtCg00300 and AtCg00550 and AtCg00560 and AtCg00570 and AtCg00580 and AtCg00690 and AtCg00700 | -
photosystem II | 2 H2O, water [chloroplast] + 4 H+, proton [chloroplast] + 4 Photon [chloroplast] + 2 Plastoquinone-9 [chloroplast] + 0.00847227 prot_G00024 [chloroplast] + 0.00585607 prot_G00137 [chloroplast] + 0.00852701 prot_G00232 [chloroplast] + 0.0043989 prot_G00284 [chloroplast] + 0.00411388 prot_G00503 [chloroplast] + 0.00354605 prot_G00579 [chloroplast] + 0.00334461 prot_G00816 [chloroplast] + 0.00721216 prot_G01079 [chloroplast] + 0.0106338 prot_G01365 [chloroplast] + 0.0033811 prot_G01568 [chloroplast] + 0.0266649 prot_G01619 [chloroplast] + 0.0170967 prot_G01673 [chloroplast] + 0.0118793 prot_G01726 [chloroplast] + 0.0144323 prot_P56761 [chloroplast] + 0.00342562 prot_P56779 [chloroplast] + 0.00150243 prot_P56781 [chloroplast] + 0.0025454 prot_P56782 [chloroplast] + 0.00239724 prot_P56790 [chloroplast] + 0.00163125 prot_P60129 [chloroplast] + 0.00139477 prot_P61839 [chloroplast] + 0.00161446 prot_P62095 [chloroplast] + 0.00152104 prot_P62100 [chloroplast] + 0.00138054 prot_P62109 [chloroplast] + 0.00172321 prot_P62113 [chloroplast] => O2, oxygen [chloroplast] + 4 H+, proton [thylakoidLumen] + 2 Plastoquinol-9 [chloroplast] | several | 1.10.3.9 | ATTanz_1_CG10040 and ATTanz_1_CG10500 and ATTanz_1_CG10940 and ATTanz_1_CG11250 and ATTanz_1_1G15490 and ATTanz_1_1G42390 and ATTanz_1_1G59910 and ATTanz_1_1G70640 and ATTanz_1_2G14190 and ATTanz_1_2G29960 and ATTanz_1_3G30260 and ATTanz_1_4G28350 and ATTanz_1_5G66040 and AtCg00070 and AtCg00080 and AtCg00220 and AtCg00270 and AtCg00300 and AtCg00550 and AtCg00560 and AtCg00570 and AtCg00580 and AtCg00690 and AtCg00700 | -
photosystem II | 2 H2O, water [chloroplast] + 4 H+, proton [chloroplast] + 4 Photon [chloroplast] + 2 Plastoquinone-9 [chloroplast] + 0.00847227 prot_G00024 [chloroplast] + 0.00585607 prot_G00137 [chloroplast] + 0.00852701 prot_G00232 [chloroplast] + 0.0043989 prot_G00284 [chloroplast] + 0.00411388 prot_G00503 [chloroplast] + 0.00354605 prot_G00579 [chloroplast] + 0.00334461 prot_G00816 [chloroplast] + 0.00721216 prot_G01079 [chloroplast] + 0.0106338 prot_G01365 [chloroplast] + 0.0266649 prot_G01619 [chloroplast] + 0.0170967 prot_G01639 [chloroplast] + 0.0033811 prot_G01664 [chloroplast] + 0.0118793 prot_G01726 [chloroplast] + 0.0144323 prot_P56761 [chloroplast] + 0.00342562 prot_P56779 [chloroplast] + 0.00150243 prot_P56781 [chloroplast] + 0.0025454 prot_P56782 [chloroplast] + 0.00239724 prot_P56790 [chloroplast] + 0.00163125 prot_P60129 [chloroplast] + 0.00139477 prot_P61839 [chloroplast] + 0.00161446 prot_P62095 [chloroplast] + 0.00152104 prot_P62100 [chloroplast] + 0.00138054 prot_P62109 [chloroplast] + 0.00172321 prot_P62113 [chloroplast] => O2, oxygen [chloroplast] + 4 H+, proton [thylakoidLumen] + 2 Plastoquinol-9 [chloroplast] | several | 1.10.3.9 | ATTanz_1_CG10040 and ATTanz_1_CG10500 and ATTanz_1_CG10930 and ATTanz_1_CG11260 and ATTanz_1_1G15490 and ATTanz_1_1G42390 and ATTanz_1_1G59910 and ATTanz_1_1G70640 and ATTanz_1_2G14190 and ATTanz_1_2G29960 and ATTanz_1_3G30260 and ATTanz_1_4G28350 and ATTanz_1_5G66040 and AtCg00070 and AtCg00080 and AtCg00220 and AtCg00270 and AtCg00300 and AtCg00550 and AtCg00560 and AtCg00570 and AtCg00580 and AtCg00690 and AtCg00700 | -
photosystem II | 2 H2O, water [chloroplast] + 4 H+, proton [chloroplast] + 4 Photon [chloroplast] + 2 Plastoquinone-9 [chloroplast] + 0.00847227 prot_G00024 [chloroplast] + 0.00585607 prot_G00137 [chloroplast] + 0.00852701 prot_G00232 [chloroplast] + 0.0043989 prot_G00284 [chloroplast] + 0.00411388 prot_G00503 [chloroplast] + 0.00354605 prot_G00579 [chloroplast] + 0.00334461 prot_G00816 [chloroplast] + 0.00721216 prot_G01079 [chloroplast] + 0.0106338 prot_G01365 [chloroplast] + 0.0162694 prot_G01576 [chloroplast] + 0.0266649 prot_G01619 [chloroplast] + 0.0033811 prot_G01722 [chloroplast] + 0.0118793 prot_G01726 [chloroplast] + 0.0144323 prot_P56761 [chloroplast] + 0.00342562 prot_P56779 [chloroplast] + 0.00150243 prot_P56781 [chloroplast] + 0.0025454 prot_P56782 [chloroplast] + 0.00239724 prot_P56790 [chloroplast] + 0.00163125 prot_P60129 [chloroplast] + 0.00139477 prot_P61839 [chloroplast] + 0.00161446 prot_P62095 [chloroplast] + 0.00152104 prot_P62100 [chloroplast] + 0.00138054 prot_P62109 [chloroplast] + 0.00172321 prot_P62113 [chloroplast] => O2, oxygen [chloroplast] + 4 H+, proton [thylakoidLumen] + 2 Plastoquinol-9 [chloroplast] | several | 1.10.3.9 | ATTanz_1_CG10040 and ATTanz_1_CG10500 and ATTanz_1_CG10730 and ATTanz_1_CG11460 and ATTanz_1_1G15490 and ATTanz_1_1G42390 and ATTanz_1_1G59910 and ATTanz_1_1G70640 and ATTanz_1_2G14190 and ATTanz_1_2G29960 and ATTanz_1_3G30260 and ATTanz_1_4G28350 and ATTanz_1_5G66040 and AtCg00070 and AtCg00080 and AtCg00220 and AtCg00270 and AtCg00300 and AtCg00550 and AtCg00560 and AtCg00570 and AtCg00580 and AtCg00690 and AtCg00700 | -
photosystem II | 2 H2O, water [chloroplast] + 4 H+, proton [chloroplast] + 4 Photon [chloroplast] + 2 Plastoquinone-9 [chloroplast] + 0.00847227 prot_G00024 [chloroplast] + 0.00585607 prot_G00137 [chloroplast] + 0.00852701 prot_G00232 [chloroplast] + 0.0043989 prot_G00284 [chloroplast] + 0.00411388 prot_G00503 [chloroplast] + 0.00354605 prot_G00579 [chloroplast] + 0.00334461 prot_G00816 [chloroplast] + 0.00721216 prot_G01079 [chloroplast] + 0.0106338 prot_G01365 [chloroplast] + 0.0162694 prot_G01576 [chloroplast] + 0.0106965 prot_G01588 [chloroplast] + 0.0033811 prot_G01636 [chloroplast] + 0.0266649 prot_G01696 [chloroplast] + 0.0144323 prot_P56761 [chloroplast] + 0.00342562 prot_P56779 [chloroplast] + 0.00150243 prot_P56781 [chloroplast] + 0.0025454 prot_P56782 [chloroplast] + 0.00239724 prot_P56790 [chloroplast] + 0.00163125 prot_P60129 [chloroplast] + 0.00139477 prot_P61839 [chloroplast] + 0.00161446 prot_P62095 [chloroplast] + 0.00152104 prot_P62100 [chloroplast] + 0.00138054 prot_P62109 [chloroplast] + 0.00172321 prot_P62113 [chloroplast] => O2, oxygen [chloroplast] + 4 H+, proton [thylakoidLumen] + 2 Plastoquinol-9 [chloroplast] | several | 1.10.3.9 | ATTanz_1_CG10360 and ATTanz_1_CG10590 and ATTanz_1_CG10730 and ATTanz_1_CG11040 and ATTanz_1_1G15490 and ATTanz_1_1G42390 and ATTanz_1_1G59910 and ATTanz_1_1G70640 and ATTanz_1_2G14190 and ATTanz_1_2G29960 and ATTanz_1_3G30260 and ATTanz_1_4G28350 and ATTanz_1_5G66040 and AtCg00070 and AtCg00080 and AtCg00220 and AtCg00270 and AtCg00300 and AtCg00550 and AtCg00560 and AtCg00570 and AtCg00580 and AtCg00690 and AtCg00700 | -
photosystem II | 2 H2O, water [chloroplast] + 4 H+, proton [chloroplast] + 4 Photon [chloroplast] + 2 Plastoquinone-9 [chloroplast] + 0.00847227 prot_G00024 [chloroplast] + 0.00585607 prot_G00137 [chloroplast] + 0.00852701 prot_G00232 [chloroplast] + 0.0043989 prot_G00284 [chloroplast] + 0.00411388 prot_G00503 [chloroplast] + 0.00354605 prot_G00579 [chloroplast] + 0.00334461 prot_G00816 [chloroplast] + 0.00721216 prot_G01079 [chloroplast] + 0.0106338 prot_G01365 [chloroplast] + 0.0162694 prot_G01576 [chloroplast] + 0.0118793 prot_G01589 [chloroplast] + 0.0033811 prot_G01664 [chloroplast] + 0.014829 prot_G01779 [chloroplast] + 0.0144323 prot_P56761 [chloroplast] + 0.00342562 prot_P56779 [chloroplast] + 0.00150243 prot_P56781 [chloroplast] + 0.0025454 prot_P56782 [chloroplast] + 0.00239724 prot_P56790 [chloroplast] + 0.00163125 prot_P60129 [chloroplast] + 0.00139477 prot_P61839 [chloroplast] + 0.00161446 prot_P62095 [chloroplast] + 0.00152104 prot_P62100 [chloroplast] + 0.00138054 prot_P62109 [chloroplast] + 0.00172321 prot_P62113 [chloroplast] => O2, oxygen [chloroplast] + 4 H+, proton [thylakoidLumen] + 2 Plastoquinol-9 [chloroplast] | several | 1.10.3.9 | ATTanz_1_CG10300 and ATTanz_1_CG10430 and ATTanz_1_CG10730 and ATTanz_1_CG11260 and ATTanz_1_1G15490 and ATTanz_1_1G42390 and ATTanz_1_1G59910 and ATTanz_1_1G70640 and ATTanz_1_2G14190 and ATTanz_1_2G29960 and ATTanz_1_3G30260 and ATTanz_1_4G28350 and ATTanz_1_5G66040 and AtCg00070 and AtCg00080 and AtCg00220 and AtCg00270 and AtCg00300 and AtCg00550 and AtCg00560 and AtCg00570 and AtCg00580 and AtCg00690 and AtCg00700 | -
photosystem II | 2 H2O, water [chloroplast] + 4 H+, proton [chloroplast] + 4 Photon [chloroplast] + 2 Plastoquinone-9 [chloroplast] + 0.00847227 prot_G00024 [chloroplast] + 0.00585607 prot_G00137 [chloroplast] + 0.00852701 prot_G00232 [chloroplast] + 0.0043989 prot_G00284 [chloroplast] + 0.00411388 prot_G00503 [chloroplast] + 0.00354605 prot_G00579 [chloroplast] + 0.00334461 prot_G00816 [chloroplast] + 0.00721216 prot_G01079 [chloroplast] + 0.0106338 prot_G01365 [chloroplast] + 0.0162694 prot_G01576 [chloroplast] + 0.0033811 prot_G01664 [chloroplast] + 0.0266649 prot_G01698 [chloroplast] + 0.0118793 prot_G01706 [chloroplast] + 0.0144323 prot_P56761 [chloroplast] + 0.00342562 prot_P56779 [chloroplast] + 0.00150243 prot_P56781 [chloroplast] + 0.0025454 prot_P56782 [chloroplast] + 0.00239724 prot_P56790 [chloroplast] + 0.00163125 prot_P60129 [chloroplast] + 0.00139477 prot_P61839 [chloroplast] + 0.00161446 prot_P62095 [chloroplast] + 0.00152104 prot_P62100 [chloroplast] + 0.00138054 prot_P62109 [chloroplast] + 0.00172321 prot_P62113 [chloroplast] => O2, oxygen [chloroplast] + 4 H+, proton [thylakoidLumen] + 2 Plastoquinol-9 [chloroplast] | several | 1.10.3.9 | ATTanz_1_CG10190 and ATTanz_1_CG10540 and ATTanz_1_CG10730 and ATTanz_1_CG11260 and ATTanz_1_1G15490 and ATTanz_1_1G42390 and ATTanz_1_1G59910 and ATTanz_1_1G70640 and ATTanz_1_2G14190 and ATTanz_1_2G29960 and ATTanz_1_3G30260 and ATTanz_1_4G28350 and ATTanz_1_5G66040 and AtCg00070 and AtCg00080 and AtCg00220 and AtCg00270 and AtCg00300 and AtCg00550 and AtCg00560 and AtCg00570 and AtCg00580 and AtCg00690 and AtCg00700 | -
photosystem II | 2 H2O, water [chloroplast] + 4 H+, proton [chloroplast] + 4 Photon [chloroplast] + 2 Plastoquinone-9 [chloroplast] + 0.00847227 prot_G00024 [chloroplast] + 0.00585607 prot_G00137 [chloroplast] + 0.00852701 prot_G00232 [chloroplast] + 0.0043989 prot_G00284 [chloroplast] + 0.00411388 prot_G00503 [chloroplast] + 0.00354605 prot_G00579 [chloroplast] + 0.00334461 prot_G00816 [chloroplast] + 0.00721216 prot_G01079 [chloroplast] + 0.0106338 prot_G01365 [chloroplast] + 0.0118793 prot_G01575 [chloroplast] + 0.0170967 prot_G01601 [chloroplast] + 0.0033811 prot_G01636 [chloroplast] + 0.0266649 prot_G01698 [chloroplast] + 0.0144323 prot_P56761 [chloroplast] + 0.00342562 prot_P56779 [chloroplast] + 0.00150243 prot_P56781 [chloroplast] + 0.0025454 prot_P56782 [chloroplast] + 0.00239724 prot_P56790 [chloroplast] + 0.00163125 prot_P60129 [chloroplast] + 0.00139477 prot_P61839 [chloroplast] + 0.00161446 prot_P62095 [chloroplast] + 0.00152104 prot_P62100 [chloroplast] + 0.00138054 prot_P62109 [chloroplast] + 0.00172321 prot_P62113 [chloroplast] => O2, oxygen [chloroplast] + 4 H+, proton [thylakoidLumen] + 2 Plastoquinol-9 [chloroplast] | several | 1.10.3.9 | ATTanz_1_CG10110 and ATTanz_1_CG10540 and ATTanz_1_CG11030 and ATTanz_1_CG11040 and ATTanz_1_1G15490 and ATTanz_1_1G42390 and ATTanz_1_1G59910 and ATTanz_1_1G70640 and ATTanz_1_2G14190 and ATTanz_1_2G29960 and ATTanz_1_3G30260 and ATTanz_1_4G28350 and ATTanz_1_5G66040 and AtCg00070 and AtCg00080 and AtCg00220 and AtCg00270 and AtCg00300 and AtCg00550 and AtCg00560 and AtCg00570 and AtCg00580 and AtCg00690 and AtCg00700 | -
photosystem II | 2 H2O, water [chloroplast] + 4 H+, proton [chloroplast] + 4 Photon [chloroplast] + 2 Plastoquinone-9 [chloroplast] + 0.00847227 prot_G00024 [chloroplast] + 0.00585607 prot_G00137 [chloroplast] + 0.00852701 prot_G00232 [chloroplast] + 0.0043989 prot_G00284 [chloroplast] + 0.00411388 prot_G00503 [chloroplast] + 0.00354605 prot_G00579 [chloroplast] + 0.00334461 prot_G00816 [chloroplast] + 0.00721216 prot_G01079 [chloroplast] + 0.0106338 prot_G01365 [chloroplast] + 0.0033811 prot_G01568 [chloroplast] + 0.0266649 prot_G01696 [chloroplast] + 0.0170967 prot_G01717 [chloroplast] + 0.0118793 prot_G01726 [chloroplast] + 0.0144323 prot_P56761 [chloroplast] + 0.00342562 prot_P56779 [chloroplast] + 0.00150243 prot_P56781 [chloroplast] + 0.0025454 prot_P56782 [chloroplast] + 0.00239724 prot_P56790 [chloroplast] + 0.00163125 prot_P60129 [chloroplast] + 0.00139477 prot_P61839 [chloroplast] + 0.00161446 prot_P62095 [chloroplast] + 0.00152104 prot_P62100 [chloroplast] + 0.00138054 prot_P62109 [chloroplast] + 0.00172321 prot_P62113 [chloroplast] => O2, oxygen [chloroplast] + 4 H+, proton [thylakoidLumen] + 2 Plastoquinol-9 [chloroplast] | several | 1.10.3.9 | ATTanz_1_CG10040 and ATTanz_1_CG10590 and ATTanz_1_CG10940 and ATTanz_1_CG11150 and ATTanz_1_1G15490 and ATTanz_1_1G42390 and ATTanz_1_1G59910 and ATTanz_1_1G70640 and ATTanz_1_2G14190 and ATTanz_1_2G29960 and ATTanz_1_3G30260 and ATTanz_1_4G28350 and ATTanz_1_5G66040 and AtCg00070 and AtCg00080 and AtCg00220 and AtCg00270 and AtCg00300 and AtCg00550 and AtCg00560 and AtCg00570 and AtCg00580 and AtCg00690 and AtCg00700 | -
photosystem II | 2 H2O, water [chloroplast] + 4 H+, proton [chloroplast] + 4 Photon [chloroplast] + 2 Plastoquinone-9 [chloroplast] + 0.00847227 prot_G00024 [chloroplast] + 0.00585607 prot_G00137 [chloroplast] + 0.00852701 prot_G00232 [chloroplast] + 0.0043989 prot_G00284 [chloroplast] + 0.00411388 prot_G00503 [chloroplast] + 0.00354605 prot_G00579 [chloroplast] + 0.00334461 prot_G00816 [chloroplast] + 0.00721216 prot_G01079 [chloroplast] + 0.0106338 prot_G01365 [chloroplast] + 0.0033811 prot_G01636 [chloroplast] + 0.0170967 prot_G01673 [chloroplast] + 0.0266649 prot_G01696 [chloroplast] + 0.0118793 prot_G01761 [chloroplast] + 0.0144323 prot_P56761 [chloroplast] + 0.00342562 prot_P56779 [chloroplast] + 0.00150243 prot_P56781 [chloroplast] + 0.0025454 prot_P56782 [chloroplast] + 0.00239724 prot_P56790 [chloroplast] + 0.00163125 prot_P60129 [chloroplast] + 0.00139477 prot_P61839 [chloroplast] + 0.00161446 prot_P62095 [chloroplast] + 0.00152104 prot_P62100 [chloroplast] + 0.00138054 prot_P62109 [chloroplast] + 0.00172321 prot_P62113 [chloroplast] => O2, oxygen [chloroplast] + 4 H+, proton [thylakoidLumen] + 2 Plastoquinol-9 [chloroplast] | several | 1.10.3.9 | ATTanz_1_CG10590 and ATTanz_1_CG11040 and ATTanz_1_CG11250 and ATTanz_1_CG12230 and ATTanz_1_1G15490 and ATTanz_1_1G42390 and ATTanz_1_1G59910 and ATTanz_1_1G70640 and ATTanz_1_2G14190 and ATTanz_1_2G29960 and ATTanz_1_3G30260 and ATTanz_1_4G28350 and ATTanz_1_5G66040 and AtCg00070 and AtCg00080 and AtCg00220 and AtCg00270 and AtCg00300 and AtCg00550 and AtCg00560 and AtCg00570 and AtCg00580 and AtCg00690 and AtCg00700 | -
photosystem II | 2 H2O, water [chloroplast] + 4 H+, proton [chloroplast] + 4 Photon [chloroplast] + 2 Plastoquinone-9 [chloroplast] + 0.00847227 prot_G00024 [chloroplast] + 0.00585607 prot_G00137 [chloroplast] + 0.00852701 prot_G00232 [chloroplast] + 0.0043989 prot_G00284 [chloroplast] + 0.00411388 prot_G00503 [chloroplast] + 0.00354605 prot_G00579 [chloroplast] + 0.00334461 prot_G00816 [chloroplast] + 0.00721216 prot_G01079 [chloroplast] + 0.0106338 prot_G01365 [chloroplast] + 0.0170967 prot_G01639 [chloroplast] + 0.0266649 prot_G01696 [chloroplast] + 0.0118793 prot_G01726 [chloroplast] + 0.0033811 prot_G01740 [chloroplast] + 0.0144323 prot_P56761 [chloroplast] + 0.00342562 prot_P56779 [chloroplast] + 0.00150243 prot_P56781 [chloroplast] + 0.0025454 prot_P56782 [chloroplast] + 0.00239724 prot_P56790 [chloroplast] + 0.00163125 prot_P60129 [chloroplast] + 0.00139477 prot_P61839 [chloroplast] + 0.00161446 prot_P62095 [chloroplast] + 0.00152104 prot_P62100 [chloroplast] + 0.00138054 prot_P62109 [chloroplast] + 0.00172321 prot_P62113 [chloroplast] => O2, oxygen [chloroplast] + 4 H+, proton [thylakoidLumen] + 2 Plastoquinol-9 [chloroplast] | several | 1.10.3.9 | ATTanz_1_CG10040 and ATTanz_1_CG10590 and ATTanz_1_CG10930 and ATTanz_1_CG11160 and ATTanz_1_1G15490 and ATTanz_1_1G42390 and ATTanz_1_1G59910 and ATTanz_1_1G70640 and ATTanz_1_2G14190 and ATTanz_1_2G29960 and ATTanz_1_3G30260 and ATTanz_1_4G28350 and ATTanz_1_5G66040 and AtCg00070 and AtCg00080 and AtCg00220 and AtCg00270 and AtCg00300 and AtCg00550 and AtCg00560 and AtCg00570 and AtCg00580 and AtCg00690 and AtCg00700 | -
photosystem II | 2 H2O, water [chloroplast] + 4 H+, proton [chloroplast] + 4 Photon [chloroplast] + 2 Plastoquinone-9 [chloroplast] + 0.00847227 prot_G00024 [chloroplast] + 0.00585607 prot_G00137 [chloroplast] + 0.00852701 prot_G00232 [chloroplast] + 0.0043989 prot_G00284 [chloroplast] + 0.00411388 prot_G00503 [chloroplast] + 0.00354605 prot_G00579 [chloroplast] + 0.00334461 prot_G00816 [chloroplast] + 0.00721216 prot_G01079 [chloroplast] + 0.0106338 prot_G01365 [chloroplast] + 0.0162694 prot_G01576 [chloroplast] + 0.0266649 prot_G01696 [chloroplast] + 0.0118793 prot_G01726 [chloroplast] + 0.0033811 prot_G01765 [chloroplast] + 0.0144323 prot_P56761 [chloroplast] + 0.00342562 prot_P56779 [chloroplast] + 0.00150243 prot_P56781 [chloroplast] + 0.0025454 prot_P56782 [chloroplast] + 0.00239724 prot_P56790 [chloroplast] + 0.00163125 prot_P60129 [chloroplast] + 0.00139477 prot_P61839 [chloroplast] + 0.00161446 prot_P62095 [chloroplast] + 0.00152104 prot_P62100 [chloroplast] + 0.00138054 prot_P62109 [chloroplast] + 0.00172321 prot_P62113 [chloroplast] => O2, oxygen [chloroplast] + 4 H+, proton [thylakoidLumen] + 2 Plastoquinol-9 [chloroplast] | several | 1.10.3.9 | ATTanz_1_CG10040 and ATTanz_1_CG10590 and ATTanz_1_CG10730 and ATTanz_1_CG11360 and ATTanz_1_1G15490 and ATTanz_1_1G42390 and ATTanz_1_1G59910 and ATTanz_1_1G70640 and ATTanz_1_2G14190 and ATTanz_1_2G29960 and ATTanz_1_3G30260 and ATTanz_1_4G28350 and ATTanz_1_5G66040 and AtCg00070 and AtCg00080 and AtCg00220 and AtCg00270 and AtCg00300 and AtCg00550 and AtCg00560 and AtCg00570 and AtCg00580 and AtCg00690 and AtCg00700 | -
photosystem II | 2 H2O, water [chloroplast] + 4 H+, proton [chloroplast] + 4 Photon [chloroplast] + 2 Plastoquinone-9 [chloroplast] + 0.00847227 prot_G00024 [chloroplast] + 0.00585607 prot_G00137 [chloroplast] + 0.00852701 prot_G00232 [chloroplast] + 0.0043989 prot_G00284 [chloroplast] + 0.00411388 prot_G00503 [chloroplast] + 0.00354605 prot_G00579 [chloroplast] + 0.00334461 prot_G00816 [chloroplast] + 0.00721216 prot_G01079 [chloroplast] + 0.0106338 prot_G01365 [chloroplast] + 0.0033811 prot_G01568 [chloroplast] + 0.0118793 prot_G01589 [chloroplast] + 0.0170967 prot_G01639 [chloroplast] + 0.0266649 prot_G01698 [chloroplast] + 0.0144323 prot_P56761 [chloroplast] + 0.00342562 prot_P56779 [chloroplast] + 0.00150243 prot_P56781 [chloroplast] + 0.0025454 prot_P56782 [chloroplast] + 0.00239724 prot_P56790 [chloroplast] + 0.00163125 prot_P60129 [chloroplast] + 0.00139477 prot_P61839 [chloroplast] + 0.00161446 prot_P62095 [chloroplast] + 0.00152104 prot_P62100 [chloroplast] + 0.00138054 prot_P62109 [chloroplast] + 0.00172321 prot_P62113 [chloroplast] => O2, oxygen [chloroplast] + 4 H+, proton [thylakoidLumen] + 2 Plastoquinol-9 [chloroplast] | several | 1.10.3.9 | ATTanz_1_CG10300 and ATTanz_1_CG10540 and ATTanz_1_CG10930 and ATTanz_1_CG10940 and ATTanz_1_1G15490 and ATTanz_1_1G42390 and ATTanz_1_1G59910 and ATTanz_1_1G70640 and ATTanz_1_2G14190 and ATTanz_1_2G29960 and ATTanz_1_3G30260 and ATTanz_1_4G28350 and ATTanz_1_5G66040 and AtCg00070 and AtCg00080 and AtCg00220 and AtCg00270 and AtCg00300 and AtCg00550 and AtCg00560 and AtCg00570 and AtCg00580 and AtCg00690 and AtCg00700 | -
Ferredoxin:NADP+ oxidoreductase | NADP+ + H+, proton + 2 Reduced ferredoxin + 0.0159694 prot_G00212 + 0.0156477 prot_G01441 => NADPH + 2 Oxidized ferredoxin | chloroplast | 1.18.1.2 | ATTanz_1_1G28400 and ATTanz_1_5G65680 | -
photosystem II | 2 H2O, water [chloroplast] + 4 H+, proton [chloroplast] + 4 Photon [chloroplast] + 2 Plastoquinone-9 [chloroplast] + 0.00847227 prot_G00024 [chloroplast] + 0.00585607 prot_G00137 [chloroplast] + 0.00852701 prot_G00232 [chloroplast] + 0.0043989 prot_G00284 [chloroplast] + 0.00411388 prot_G00503 [chloroplast] + 0.00354605 prot_G00579 [chloroplast] + 0.00334461 prot_G00816 [chloroplast] + 0.00721216 prot_G01079 [chloroplast] + 0.0106338 prot_G01365 [chloroplast] + 0.0033811 prot_G01568 [chloroplast] + 0.0118793 prot_G01706 [chloroplast] + 0.0170967 prot_G01717 [chloroplast] + 0.014829 prot_G01779 [chloroplast] + 0.0144323 prot_P56761 [chloroplast] + 0.00342562 prot_P56779 [chloroplast] + 0.00150243 prot_P56781 [chloroplast] + 0.0025454 prot_P56782 [chloroplast] + 0.00239724 prot_P56790 [chloroplast] + 0.00163125 prot_P60129 [chloroplast] + 0.00139477 prot_P61839 [chloroplast] + 0.00161446 prot_P62095 [chloroplast] + 0.00152104 prot_P62100 [chloroplast] + 0.00138054 prot_P62109 [chloroplast] + 0.00172321 prot_P62113 [chloroplast] => O2, oxygen [chloroplast] + 4 H+, proton [thylakoidLumen] + 2 Plastoquinol-9 [chloroplast] | several | 1.10.3.9 | ATTanz_1_CG10190 and ATTanz_1_CG10430 and ATTanz_1_CG10940 and ATTanz_1_CG11150 and ATTanz_1_1G15490 and ATTanz_1_1G42390 and ATTanz_1_1G59910 and ATTanz_1_1G70640 and ATTanz_1_2G14190 and ATTanz_1_2G29960 and ATTanz_1_3G30260 and ATTanz_1_4G28350 and ATTanz_1_5G66040 and AtCg00070 and AtCg00080 and AtCg00220 and AtCg00270 and AtCg00300 and AtCg00550 and AtCg00560 and AtCg00570 and AtCg00580 and AtCg00690 and AtCg00700 | -
photosystem II | 2 H2O, water [chloroplast] + 4 H+, proton [chloroplast] + 4 Photon [chloroplast] + 2 Plastoquinone-9 [chloroplast] + 0.00847227 prot_G00024 [chloroplast] + 0.00585607 prot_G00137 [chloroplast] + 0.00852701 prot_G00232 [chloroplast] + 0.0043989 prot_G00284 [chloroplast] + 0.00411388 prot_G00503 [chloroplast] + 0.00354605 prot_G00579 [chloroplast] + 0.00334461 prot_G00816 [chloroplast] + 0.00721216 prot_G01079 [chloroplast] + 0.0106338 prot_G01365 [chloroplast] + 0.0170967 prot_G01639 [chloroplast] + 0.0118793 prot_G01706 [chloroplast] + 0.0033811 prot_G01740 [chloroplast] + 0.014829 prot_G01779 [chloroplast] + 0.0144323 prot_P56761 [chloroplast] + 0.00342562 prot_P56779 [chloroplast] + 0.00150243 prot_P56781 [chloroplast] + 0.0025454 prot_P56782 [chloroplast] + 0.00239724 prot_P56790 [chloroplast] + 0.00163125 prot_P60129 [chloroplast] + 0.00139477 prot_P61839 [chloroplast] + 0.00161446 prot_P62095 [chloroplast] + 0.00152104 prot_P62100 [chloroplast] + 0.00138054 prot_P62109 [chloroplast] + 0.00172321 prot_P62113 [chloroplast] => O2, oxygen [chloroplast] + 4 H+, proton [thylakoidLumen] + 2 Plastoquinol-9 [chloroplast] | several | 1.10.3.9 | ATTanz_1_CG10190 and ATTanz_1_CG10430 and ATTanz_1_CG10930 and ATTanz_1_CG11160 and ATTanz_1_1G15490 and ATTanz_1_1G42390 and ATTanz_1_1G59910 and ATTanz_1_1G70640 and ATTanz_1_2G14190 and ATTanz_1_2G29960 and ATTanz_1_3G30260 and ATTanz_1_4G28350 and ATTanz_1_5G66040 and AtCg00070 and AtCg00080 and AtCg00220 and AtCg00270 and AtCg00300 and AtCg00550 and AtCg00560 and AtCg00570 and AtCg00580 and AtCg00690 and AtCg00700 | -
photosystem II | 2 H2O, water [chloroplast] + 4 H+, proton [chloroplast] + 4 Photon [chloroplast] + 2 Plastoquinone-9 [chloroplast] + 0.00847227 prot_G00024 [chloroplast] + 0.00585607 prot_G00137 [chloroplast] + 0.00852701 prot_G00232 [chloroplast] + 0.0043989 prot_G00284 [chloroplast] + 0.00411388 prot_G00503 [chloroplast] + 0.00354605 prot_G00579 [chloroplast] + 0.00334461 prot_G00816 [chloroplast] + 0.00721216 prot_G01079 [chloroplast] + 0.0106338 prot_G01365 [chloroplast] + 0.0162694 prot_G01576 [chloroplast] + 0.0118793 prot_G01706 [chloroplast] + 0.0033811 prot_G01765 [chloroplast] + 0.014829 prot_G01779 [chloroplast] + 0.0144323 prot_P56761 [chloroplast] + 0.00342562 prot_P56779 [chloroplast] + 0.00150243 prot_P56781 [chloroplast] + 0.0025454 prot_P56782 [chloroplast] + 0.00239724 prot_P56790 [chloroplast] + 0.00163125 prot_P60129 [chloroplast] + 0.00139477 prot_P61839 [chloroplast] + 0.00161446 prot_P62095 [chloroplast] + 0.00152104 prot_P62100 [chloroplast] + 0.00138054 prot_P62109 [chloroplast] + 0.00172321 prot_P62113 [chloroplast] => O2, oxygen [chloroplast] + 4 H+, proton [thylakoidLumen] + 2 Plastoquinol-9 [chloroplast] | several | 1.10.3.9 | ATTanz_1_CG10190 and ATTanz_1_CG10430 and ATTanz_1_CG10730 and ATTanz_1_CG11360 and ATTanz_1_1G15490 and ATTanz_1_1G42390 and ATTanz_1_1G59910 and ATTanz_1_1G70640 and ATTanz_1_2G14190 and ATTanz_1_2G29960 and ATTanz_1_3G30260 and ATTanz_1_4G28350 and ATTanz_1_5G66040 and AtCg00070 and AtCg00080 and AtCg00220 and AtCg00270 and AtCg00300 and AtCg00550 and AtCg00560 and AtCg00570 and AtCg00580 and AtCg00690 and AtCg00700 | -
photosystem II | 2 H2O, water [chloroplast] + 4 H+, proton [chloroplast] + 4 Photon [chloroplast] + 2 Plastoquinone-9 [chloroplast] + 0.00847227 prot_G00024 [chloroplast] + 0.00585607 prot_G00137 [chloroplast] + 0.00852701 prot_G00232 [chloroplast] + 0.0043989 prot_G00284 [chloroplast] + 0.00411388 prot_G00503 [chloroplast] + 0.00354605 prot_G00579 [chloroplast] + 0.00334461 prot_G00816 [chloroplast] + 0.00721216 prot_G01079 [chloroplast] + 0.0106338 prot_G01365 [chloroplast] + 0.0033811 prot_G01568 [chloroplast] + 0.0118793 prot_G01589 [chloroplast] + 0.0170967 prot_G01601 [chloroplast] + 0.014829 prot_G01779 [chloroplast] + 0.0144323 prot_P56761 [chloroplast] + 0.00342562 prot_P56779 [chloroplast] + 0.00150243 prot_P56781 [chloroplast] + 0.0025454 prot_P56782 [chloroplast] + 0.00239724 prot_P56790 [chloroplast] + 0.00163125 prot_P60129 [chloroplast] + 0.00139477 prot_P61839 [chloroplast] + 0.00161446 prot_P62095 [chloroplast] + 0.00152104 prot_P62100 [chloroplast] + 0.00138054 prot_P62109 [chloroplast] + 0.00172321 prot_P62113 [chloroplast] => O2, oxygen [chloroplast] + 4 H+, proton [thylakoidLumen] + 2 Plastoquinol-9 [chloroplast] | several | 1.10.3.9 | ATTanz_1_CG10300 and ATTanz_1_CG10430 and ATTanz_1_CG10940 and ATTanz_1_CG11030 and ATTanz_1_1G15490 and ATTanz_1_1G42390 and ATTanz_1_1G59910 and ATTanz_1_1G70640 and ATTanz_1_2G14190 and ATTanz_1_2G29960 and ATTanz_1_3G30260 and ATTanz_1_4G28350 and ATTanz_1_5G66040 and AtCg00070 and AtCg00080 and AtCg00220 and AtCg00270 and AtCg00300 and AtCg00550 and AtCg00560 and AtCg00570 and AtCg00580 and AtCg00690 and AtCg00700 | -
photosystem II | 2 H2O, water [chloroplast] + 4 H+, proton [chloroplast] + 4 Photon [chloroplast] + 2 Plastoquinone-9 [chloroplast] + 0.00847227 prot_G00024 [chloroplast] + 0.00585607 prot_G00137 [chloroplast] + 0.00852701 prot_G00232 [chloroplast] + 0.0043989 prot_G00284 [chloroplast] + 0.00411388 prot_G00503 [chloroplast] + 0.00354605 prot_G00579 [chloroplast] + 0.00334461 prot_G00816 [chloroplast] + 0.00721216 prot_G01079 [chloroplast] + 0.0106338 prot_G01365 [chloroplast] + 0.0118793 prot_G01589 [chloroplast] + 0.0033811 prot_G01636 [chloroplast] + 0.0170967 prot_G01639 [chloroplast] + 0.014829 prot_G01779 [chloroplast] + 0.0144323 prot_P56761 [chloroplast] + 0.00342562 prot_P56779 [chloroplast] + 0.00150243 prot_P56781 [chloroplast] + 0.0025454 prot_P56782 [chloroplast] + 0.00239724 prot_P56790 [chloroplast] + 0.00163125 prot_P60129 [chloroplast] + 0.00139477 prot_P61839 [chloroplast] + 0.00161446 prot_P62095 [chloroplast] + 0.00152104 prot_P62100 [chloroplast] + 0.00138054 prot_P62109 [chloroplast] + 0.00172321 prot_P62113 [chloroplast] => O2, oxygen [chloroplast] + 4 H+, proton [thylakoidLumen] + 2 Plastoquinol-9 [chloroplast] | several | 1.10.3.9 | ATTanz_1_CG10300 and ATTanz_1_CG10430 and ATTanz_1_CG10930 and ATTanz_1_CG11040 and ATTanz_1_1G15490 and ATTanz_1_1G42390 and ATTanz_1_1G59910 and ATTanz_1_1G70640 and ATTanz_1_2G14190 and ATTanz_1_2G29960 and ATTanz_1_3G30260 and ATTanz_1_4G28350 and ATTanz_1_5G66040 and AtCg00070 and AtCg00080 and AtCg00220 and AtCg00270 and AtCg00300 and AtCg00550 and AtCg00560 and AtCg00570 and AtCg00580 and AtCg00690 and AtCg00700 | -
photosystem II | 2 H2O, water [chloroplast] + 4 H+, proton [chloroplast] + 4 Photon [chloroplast] + 2 Plastoquinone-9 [chloroplast] + 0.00847227 prot_G00024 [chloroplast] + 0.00585607 prot_G00137 [chloroplast] + 0.00852701 prot_G00232 [chloroplast] + 0.0043989 prot_G00284 [chloroplast] + 0.00411388 prot_G00503 [chloroplast] + 0.00354605 prot_G00579 [chloroplast] + 0.00334461 prot_G00816 [chloroplast] + 0.00721216 prot_G01079 [chloroplast] + 0.0106338 prot_G01365 [chloroplast] + 0.0033811 prot_G01568 [chloroplast] + 0.0170967 prot_G01601 [chloroplast] + 0.0266649 prot_G01698 [chloroplast] + 0.0118793 prot_G01706 [chloroplast] + 0.0144323 prot_P56761 [chloroplast] + 0.00342562 prot_P56779 [chloroplast] + 0.00150243 prot_P56781 [chloroplast] + 0.0025454 prot_P56782 [chloroplast] + 0.00239724 prot_P56790 [chloroplast] + 0.00163125 prot_P60129 [chloroplast] + 0.00139477 prot_P61839 [chloroplast] + 0.00161446 prot_P62095 [chloroplast] + 0.00152104 prot_P62100 [chloroplast] + 0.00138054 prot_P62109 [chloroplast] + 0.00172321 prot_P62113 [chloroplast] => O2, oxygen [chloroplast] + 4 H+, proton [thylakoidLumen] + 2 Plastoquinol-9 [chloroplast] | several | 1.10.3.9 | ATTanz_1_CG10190 and ATTanz_1_CG10540 and ATTanz_1_CG10940 and ATTanz_1_CG11030 and ATTanz_1_1G15490 and ATTanz_1_1G42390 and ATTanz_1_1G59910 and ATTanz_1_1G70640 and ATTanz_1_2G14190 and ATTanz_1_2G29960 and ATTanz_1_3G30260 and ATTanz_1_4G28350 and ATTanz_1_5G66040 and AtCg00070 and AtCg00080 and AtCg00220 and AtCg00270 and AtCg00300 and AtCg00550 and AtCg00560 and AtCg00570 and AtCg00580 and AtCg00690 and AtCg00700 | -
photosystem II | 2 H2O, water [chloroplast] + 4 H+, proton [chloroplast] + 4 Photon [chloroplast] + 2 Plastoquinone-9 [chloroplast] + 0.00847227 prot_G00024 [chloroplast] + 0.00585607 prot_G00137 [chloroplast] + 0.00852701 prot_G00232 [chloroplast] + 0.0043989 prot_G00284 [chloroplast] + 0.00411388 prot_G00503 [chloroplast] + 0.00354605 prot_G00579 [chloroplast] + 0.00334461 prot_G00816 [chloroplast] + 0.00721216 prot_G01079 [chloroplast] + 0.0106338 prot_G01365 [chloroplast] + 0.0033811 prot_G01636 [chloroplast] + 0.0170967 prot_G01639 [chloroplast] + 0.0266649 prot_G01698 [chloroplast] + 0.0118793 prot_G01706 [chloroplast] + 0.0144323 prot_P56761 [chloroplast] + 0.00342562 prot_P56779 [chloroplast] + 0.00150243 prot_P56781 [chloroplast] + 0.0025454 prot_P56782 [chloroplast] + 0.00239724 prot_P56790 [chloroplast] + 0.00163125 prot_P60129 [chloroplast] + 0.00139477 prot_P61839 [chloroplast] + 0.00161446 prot_P62095 [chloroplast] + 0.00152104 prot_P62100 [chloroplast] + 0.00138054 prot_P62109 [chloroplast] + 0.00172321 prot_P62113 [chloroplast] => O2, oxygen [chloroplast] + 4 H+, proton [thylakoidLumen] + 2 Plastoquinol-9 [chloroplast] | several | 1.10.3.9 | ATTanz_1_CG10190 and ATTanz_1_CG10540 and ATTanz_1_CG10930 and ATTanz_1_CG11040 and ATTanz_1_1G15490 and ATTanz_1_1G42390 and ATTanz_1_1G59910 and ATTanz_1_1G70640 and ATTanz_1_2G14190 and ATTanz_1_2G29960 and ATTanz_1_3G30260 and ATTanz_1_4G28350 and ATTanz_1_5G66040 and AtCg00070 and AtCg00080 and AtCg00220 and AtCg00270 and AtCg00300 and AtCg00550 and AtCg00560 and AtCg00570 and AtCg00580 and AtCg00690 and AtCg00700 | -
photosystem II | 2 H2O, water [chloroplast] + 4 H+, proton [chloroplast] + 4 Photon [chloroplast] + 2 Plastoquinone-9 [chloroplast] + 0.00847227 prot_G00024 [chloroplast] + 0.00585607 prot_G00137 [chloroplast] + 0.00852701 prot_G00232 [chloroplast] + 0.0043989 prot_G00284 [chloroplast] + 0.00411388 prot_G00503 [chloroplast] + 0.00354605 prot_G00579 [chloroplast] + 0.00334461 prot_G00816 [chloroplast] + 0.00721216 prot_G01079 [chloroplast] + 0.0106338 prot_G01365 [chloroplast] + 0.0170967 prot_G01601 [chloroplast] + 0.0033811 prot_G01664 [chloroplast] + 0.0266649 prot_G01696 [chloroplast] + 0.0118793 prot_G01761 [chloroplast] + 0.0144323 prot_P56761 [chloroplast] + 0.00342562 prot_P56779 [chloroplast] + 0.00150243 prot_P56781 [chloroplast] + 0.0025454 prot_P56782 [chloroplast] + 0.00239724 prot_P56790 [chloroplast] + 0.00163125 prot_P60129 [chloroplast] + 0.00139477 prot_P61839 [chloroplast] + 0.00161446 prot_P62095 [chloroplast] + 0.00152104 prot_P62100 [chloroplast] + 0.00138054 prot_P62109 [chloroplast] + 0.00172321 prot_P62113 [chloroplast] => O2, oxygen [chloroplast] + 4 H+, proton [thylakoidLumen] + 2 Plastoquinol-9 [chloroplast] | several | 1.10.3.9 | ATTanz_1_CG10590 and ATTanz_1_CG11030 and ATTanz_1_CG11260 and ATTanz_1_CG12230 and ATTanz_1_1G15490 and ATTanz_1_1G42390 and ATTanz_1_1G59910 and ATTanz_1_1G70640 and ATTanz_1_2G14190 and ATTanz_1_2G29960 and ATTanz_1_3G30260 and ATTanz_1_4G28350 and ATTanz_1_5G66040 and AtCg00070 and AtCg00080 and AtCg00220 and AtCg00270 and AtCg00300 and AtCg00550 and AtCg00560 and AtCg00570 and AtCg00580 and AtCg00690 and AtCg00700 | -

Subsystem: Lightreactions